Folate biosynthesis in Setaria italica
Subsystem of Setaria_italica_SEED_model (dengxiao01/model_contorl), a genome-scale metabolic model of Setaria italica. It holds 14 reactions and 5 genes.
The model file names no subsystems; reactions are grouped by the subsystem or pathway that their identifiers have in BiGG, VMH, KEGG or MetaCyc, so a group may be only a fragment of its pathway.

1. Tetrahydrofolate:L-glutamate gamma-ligase (ADP-forming), EC 6.3.2.17
   ATP + L-Glutamate + Tetrahydrofolate -> ADP + Phosphate + H+ + THF-L-glutamate  (cytosol_0)
   Genes: Si035045m

2. Tetrahydrofolate:L-glutamate gamma-ligase (ADP-forming), EC 6.3.2.17
   ATP + L-Glutamate + Tetrahydrofolate -> ADP + Phosphate + H+ + THF-L-glutamate  (mitochondria_0)
   Genes: Si035045m

3. chorismate:L-glutamine aminotransferase, EC 2.6.1.85
   L-Glutamine + Chorismate <-> L-Glutamate + ADC  (stroma_0)
   Genes: unknown gene

4. Tetrahydrofolate:L-glutamate gamma-ligase (ADP-forming), EC 6.3.2.17
   ATP + L-Glutamate + Tetrahydrofolate -> ADP + Phosphate + H+ + THF-L-glutamate  (stroma_0)
   Genes: Si035045m

5. aminodeoxychorismate lyase d0, EC 4.1.3.38
   ADC -> Pyruvate + H+ + ABEE  (stroma_0)
   Genes: Si017411m

6. ATP 2 amino 4 hydroxy 6 hydroxymethyl 7 8 dihydropteridine 6 pyrophosphotransferase m0, EC 2.7.6.3
   ATP + 6-hydroxymethyl dihydropterin -> AMP + H+ + 2-Amino-4-hydroxy-6-hydroxymethyl-7-8-dihydropteridinediphosphate  (mitochondria_0)
   Genes: Si000970m or Si026336m

7. 2 amino 4 hydroxy 6 hydroxymethyl 7 8 dihydropteridine diphosphate 4 aminobenzoate 2 amino 4 hydroxydihydropteridine 6 methenyltransferase m0, EC 2.5.1.15
   ABEE + 2-Amino-4-hydroxy-6-hydroxymethyl-7-8-dihydropteridinediphosphate -> PPi + H+ + Dihydropteroate  (mitochondria_0)
   Genes: Si000970m or Si026336m

8. 7,8-dihydrofolate synthetase, EC 6.3.2.12, 6.3.2.17
   ATP + L-Glutamate + Dihydropteroate -> ADP + Phosphate + H+ + Dihydrofolate  (mitochondria_0)
   Genes: unknown gene

9. 2 amino 4 hydroxy 6 D erythro 1 2 3 trihydroxypropyl 7 8 dihydropteridine glycolaldehyde lyase, EC 4.1.2.25
   Dihydroneopterin <-> Glycolaldehyde + 6-hydroxymethyl dihydropterin  (cytosol_0)
   Genes: Si014629m

10. ATP 2 amino 4 hydroxy 6 hydroxymethyl 7 8 dihydropteridine 6 pyrophosphotransferase, EC 2.7.6.3
   ATP + 6-hydroxymethyl dihydropterin -> AMP + H+ + 2-Amino-4-hydroxy-6-hydroxymethyl-7-8-dihydropteridinediphosphate  (cytosol_0)
   Genes: Si000970m or Si026336m

11. 2 amino 4 hydroxy 6 hydroxymethyl 7 8 dihydropteridine diphosphate 4 aminobenzoate 2 amino 4 hydroxydihydropteridine 6 methenyltransferase, EC 2.5.1.15
   ABEE + 2-Amino-4-hydroxy-6-hydroxymethyl-7-8-dihydropteridinediphosphate -> PPi + H+ + Dihydropteroate  (cytosol_0)
   Genes: Si000970m or Si026336m

12. Dihydroneopterin monophosphate dephosphorylase, EC 3.6.1.-
   Phosphate + Dihydroneopterin <-> H2O + Dihydroneopterin phosphate  (cytosol_0)
   Genes: unknown gene

13. Dihydroneopterin triphosphate pyrophosphatase, EC 3.6.1.-, 3.6.1.67
   H2O + 7,8-Dihydroneopterin 3'-triphosphate -> PPi + 2 H+ + Dihydroneopterin phosphate  (cytosol_0)
   Genes: unknown gene

14. aminodeoxychorismate lyase, EC 4.1.3.38
   ADC -> Pyruvate + H+ + ABEE  (cytosol_0)
   Genes: Si017411m